RNA degradation in Saccharomyces cerevisiae S288C
Subsystem of ecYeastGEM_Std (SysBioChalmers/workshops), a genome-scale metabolic model of Saccharomyces cerevisiae S288C. It holds 18 reactions and 7 genes.

1. phosphofructokinase (arm) (arm_r_0886)
   ATP + D-fructose 6-phosphate => pmet_r_0886  (cytoplasm)
   Genes: PFK2 [YMR205C] or (PFK1 [YGR240C] and PFK2 [YMR205C])

2. phosphofructokinase (No1) (r_0886No1)
   pmet_r_0886 + 7.7809e-07 prot_P16862 => ADP + D-fructose 1,6-bisphosphate + H+  (cytoplasm)
   Genes: PFK2 [YMR205C]

3. phosphofructokinase (No2) (r_0886No2)
   pmet_r_0886 + 4.3268e-07 prot_P16862 + 4.3268e-07 prot_P16861 => ADP + D-fructose 1,6-bisphosphate + H+  (cytoplasm)
   Genes: PFK1 [YGR240C] and PFK2 [YMR205C]

4. phosphofructokinase (s7p) (arm) (arm_r_0887)
   ATP + sedoheptulose 7-phosphate => pmet_r_0887  (cytoplasm)
   Genes: PFK2 [YMR205C] or (PFK1 [YGR240C] and PFK2 [YMR205C])

5. phosphofructokinase (s7p) (No1) (r_0887No1)
   7.7809e-07 prot_P16862 + pmet_r_0887 => ADP + H+ + sedoheptulose 1,7-bisphosphate  (cytoplasm)
   Genes: PFK2 [YMR205C]

6. phosphofructokinase (s7p) (No2) (r_0887No2)
   4.3268e-07 prot_P16862 + 4.3268e-07 prot_P16861 + pmet_r_0887 => ADP + H+ + sedoheptulose 1,7-bisphosphate  (cytoplasm)
   Genes: PFK1 [YGR240C] and PFK2 [YMR205C]

7. enolase (arm) (arm_r_0366)
   2-phospho-D-glyceric acid => pmet_r_0366  (cytoplasm)
   Genes: ERR2 [YPL281C] or ENO1 [YGR254W] or ENO2 [YHR174W] or ERR3 [YMR323W] or ERR1 [YOR393W]

8. enolase (No1) (r_0366No1)
   pmet_r_0366 + 1.2077e-06 prot_P0CX11 => H2O + phosphoenolpyruvate  (cytoplasm)
   Genes: ERR2 [YPL281C]

9. enolase (reversible) (arm) (arm_r_0366_REV)
   H2O + phosphoenolpyruvate => pmet_r_0366_REV  (cytoplasm)
   Genes: ERR2 [YPL281C] or ENO1 [YGR254W] or ENO2 [YHR174W] or ERR3 [YMR323W] or ERR1 [YOR393W]

10. enolase (reversible) (No1) (r_0366_REVNo1)
   8.1531e-06 prot_P0CX11 + pmet_r_0366_REV => 2-phospho-D-glyceric acid  (cytoplasm)
   Genes: ERR2 [YPL281C]

11. enolase (reversible) (No2) (r_0366_REVNo2)
   1.20773e-06 prot_P00924 + pmet_r_0366_REV => 2-phospho-D-glyceric acid  (cytoplasm)
   Genes: ENO1 [YGR254W]

12. enolase (reversible) (No3) (r_0366_REVNo3)
   3.9124e-06 prot_P00925 + pmet_r_0366_REV => 2-phospho-D-glyceric acid  (cytoplasm)
   Genes: ENO2 [YHR174W]

13. enolase (reversible) (No4) (r_0366_REVNo4)
   8.1531e-06 prot_P42222 + pmet_r_0366_REV => 2-phospho-D-glyceric acid  (cytoplasm)
   Genes: ERR3 [YMR323W]

14. enolase (reversible) (No5) (r_0366_REVNo5)
   8.1531e-06 prot_P0CX10 + pmet_r_0366_REV => 2-phospho-D-glyceric acid  (cytoplasm)
   Genes: ERR1 [YOR393W]

15. enolase (No2) (r_0366No2)
   pmet_r_0366 + 1.20773e-06 prot_P00924 => H2O + phosphoenolpyruvate  (cytoplasm)
   Genes: ENO1 [YGR254W]

16. enolase (No3) (r_0366No3)
   pmet_r_0366 + 3.9124e-06 prot_P00925 => H2O + phosphoenolpyruvate  (cytoplasm)
   Genes: ENO2 [YHR174W]

17. enolase (No4) (r_0366No4)
   pmet_r_0366 + 1.2077e-06 prot_P42222 => H2O + phosphoenolpyruvate  (cytoplasm)
   Genes: ERR3 [YMR323W]

18. enolase (No5) (r_0366No5)
   pmet_r_0366 + 1.2077e-06 prot_P0CX10 => H2O + phosphoenolpyruvate  (cytoplasm)
   Genes: ERR1 [YOR393W]